# Metabolic pathways - Microbacterium maritypicum (part 4 of 6)
KEGG pathway mliq01100
Organism: Microbacterium maritypicum (Prokaryotes > Bacteria > Actinomycetota > Microbacterium)
Projected from a reference pathway through KEGG orthologs, so not all of it need apply to this organism.

Further reactions
- 3-Oxotetradecanoyl-[acp] <=> (3R)-3-Hydroxytetradecanoyl-[acyl-carrier protein]. (3R)-3-Hydroxytetradecanoyl-[acyl-carrier protein] + NADP+ <=> 3-Oxotetradecanoyl-[acp] + NADPH + H+ (R04566, EC 1.1.1.100). Catalysed by 3-oxoacyl-[acyl-carrier protein] reductase: NMQ05_00885, NMQ05_00920, NMQ05_08155, NMQ05_12595.
- Tetradecanoyl-[acp] + Malonyl-[acyl-carrier protein] <=> 3-Oxohexadecanoyl-[acp]. Tetradecanoyl-[acp] + Malonyl-[acyl-carrier protein] <=> 3-Oxohexadecanoyl-[acp] + CO2 + Acyl-carrier protein (R04968, EC 2.3.1.179). Catalysed by 3-oxoacyl-[acyl-carrier-protein] synthase II: NMQ05_00475, NMQ05_08225.
- 3-Oxohexadecanoyl-[acp] <=> (3R)-3-Hydroxypalmitoyl-[acyl-carrier protein]. (3R)-3-Hydroxypalmitoyl-[acyl-carrier protein] + NADP+ <=> 3-Oxohexadecanoyl-[acp] + NADPH + H+ (R04543, EC 1.1.1.100). Catalysed by 3-oxoacyl-[acyl-carrier protein] reductase: NMQ05_00885, NMQ05_00920, NMQ05_08155, NMQ05_12595.
- 3-Hydroxypropionyl-CoA <=> Propenoyl-CoA. 3-Hydroxypropionyl-CoA <=> Propenoyl-CoA + H2O (R03045, EC 4.2.1.17). Catalysed by enoyl-CoA hydratase: NMQ05_15955.
- Propanoyl-CoA <=> (S)-Methylmalonyl-CoA. ATP + Propanoyl-CoA + HCO3- <=> ADP + Orthophosphate + (S)-Methylmalonyl-CoA (R01859, EC 6.4.1.3). Catalysed by acetyl-CoA/propionyl-CoA/long-chain acyl-CoA carboxylase, biotin carboxylase, biotin carboxyl carrier protein: NMQ05_01935, NMQ05_06350; propionyl-CoA/long-chain acyl-CoA carboxylase carboxyl transferase subunit: NMQ05_06390.
- OPC8-CoA <=> trans-2-Enoyl-OPC8-CoA. OPC8-CoA + FAD <=> trans-2-Enoyl-OPC8-CoA + FADH2 (R07888, EC 1.3.3.6). Catalysed by acyl-CoA oxidase: NMQ05_02420.
- 3-Oxo-OPC8-CoA <=> OPC6-CoA. OPC6-CoA + Acetyl-CoA <=> CoA + 3-Oxo-OPC8-CoA (R07891, EC 2.3.1.16). Catalysed by acetyl-CoA acyltransferase: NMQ05_15920, NMQ05_08500.
- OPC6-CoA <=> trans-2-Enoyl-OPC6-CoA. OPC6-CoA + FAD <=> trans-2-Enoyl-OPC6-CoA + FADH2 (R07892, EC 1.3.3.6). Catalysed by acyl-CoA oxidase: NMQ05_02420.
- 3-Oxo-OPC6-CoA <=> OPC4-CoA. OPC4-CoA + Acetyl-CoA <=> CoA + 3-Oxo-OPC6-CoA (R07895, EC 2.3.1.16). Catalysed by acetyl-CoA acyltransferase: NMQ05_15920, NMQ05_08500.
- OPC4-CoA <=> trans-2-Enoyl-OPC4-CoA. OPC4-CoA + FAD <=> trans-2-Enoyl-OPC4-CoA + FADH2 (R07896, EC 1.3.3.6). Catalysed by acyl-CoA oxidase: NMQ05_02420.
- 3-Oxo-OPC4-CoA <=> (+)-7-Isojasmonic acid CoA. (+)-7-Isojasmonic acid CoA + Acetyl-CoA <=> CoA + 3-Oxo-OPC4-CoA (R07899, EC 2.3.1.16). Catalysed by acetyl-CoA acyltransferase: NMQ05_15920, NMQ05_08500.
- 2-Oxoglutarate <=> L-Glutamate. L-Glutamate + NADP+ + H2O <=> 2-Oxoglutarate + Ammonia + NADPH + H+ (R00248, EC 1.4.1.13, 1.4.1.4). Catalysed by glutamate dehydrogenase (NADP+): gdhA (NMQ05_12310); glutamate synthase (NADPH) large chain: gltB (NMQ05_08935); glutamate synthase (NADPH) small chain: NMQ05_08940.
- D-Erythrose 4-phosphate + Glycerone phosphate <=> Sedoheptulose 1,7-bisphosphate. Sedoheptulose 1,7-bisphosphate <=> Glycerone phosphate + D-Erythrose 4-phosphate (R01829, EC 4.1.2.13). Catalysed by fructose-bisphosphate aldolase, class II: NMQ05_00595, fbaA, NMQ05_16805.
- 5'-Methylthioadenosine <=> 5-Methylthio-D-ribose. 5'-Methylthioadenosine + H2O <=> Adenine + 5-Methylthio-D-ribose (R01401, EC 3.2.2.9). Catalysed by adenosylhomocysteine nucleosidase: NMQ05_03575.
- Geranylgeranyl diphosphate <=> Prephytoene diphosphate. 2 Geranylgeranyl diphosphate <=> Diphosphate + Prephytoene diphosphate (R02065, EC 2.5.1.32). Catalysed by 15-cis-phytoene synthase: NMQ05_13450.
- Prephytoene diphosphate <=> 15-cis-Phytoene. Prephytoene diphosphate <=> Diphosphate + 15-cis-Phytoene (R04218, EC 2.5.1.32). Catalysed by 15-cis-phytoene synthase: NMQ05_13450.
- Chorismate <=> 2-Amino-2-deoxyisochorismate. 2-Amino-2-deoxyisochorismate + L-Glutamate <=> Chorismate + L-Glutamine (R08956, EC 2.6.1.86). Catalysed by 2-amino-4-deoxychorismate synthase: NMQ05_10630.
- Dolichyl phosphate D-mannose + [Protein]-L-serine <=> (Man)1 (Ser/Thr)1. Dolichyl phosphate D-mannose + [Protein]-L-serine <=> Dolichyl phosphate + G13027 (R07620, EC 2.4.1.109). Catalysed by dolichyl-phosphate-mannose-protein mannosyltransferase: NMQ05_12715.
- 5-Aminopentanoate <=> 5-Oxopentanoate. 5-Aminopentanoate + 2-Oxoglutarate <=> 5-Oxopentanoate + L-Glutamate (R02274, EC 2.6.1.48). Catalysed by 4-aminobutyrate aminotransferase / (S)-3-amino-2-methylpropionate transaminase / 5-aminovalerate transaminase: gabT.
- 5-Oxopentanoate <=> Glutarate. 5-Oxopentanoate + NAD+ + H2O <=> Glutarate + NADH + H+ (R02401, EC 1.2.1.20). Catalysed by succinate-semialdehyde dehydrogenase / glutarate-semialdehyde dehydrogenase: NMQ05_12385, NMQ05_14290, NMQ05_14295.
- Glutaryl-CoA <=> Crotonoyl-CoA. Glutaryl-CoA + Electron-transferring flavoprotein <=> Crotonoyl-CoA + Reduced electron-transferring flavoprotein + CO2 (R02488, EC 1.3.8.6). Catalysed by glutaryl-CoA dehydrogenase: NMQ05_05455.
- D-Glycerate <=> 2-Phospho-D-glycerate. D-Glycerate + ATP <=> 2-Phospho-D-glycerate + ADP (R08572, EC 2.7.1.165). Catalysed by glycerate 2-kinase: NMQ05_15755.
- 2-Phosphoglycolate <=> Glycolate. 2-Phosphoglycolate + H2O <=> Glycolate + Orthophosphate (R01334, EC 3.1.3.18). Catalysed by phosphoglycolate phosphatase: NMQ05_00260.
- Glycolate + Oxygen <=> Glyoxylate + Hydrogen peroxide (R00475, EC 1.1.3.15). Catalysed by glycolate dehydrogenase FAD-linked subunit: NMQ05_05600.
- Malonyl-[acp] methyl ester <=> 3-Ketoglutaryl-[acp] methyl ester. Malonyl-[acp] methyl ester + Malonyl-[acyl-carrier protein] <=> 3-Ketoglutaryl-[acp] methyl ester + CO2 + Acyl-carrier protein (R10115, EC 2.3.1.179). Catalysed by 3-oxoacyl-[acyl-carrier-protein] synthase II: NMQ05_00475, NMQ05_08225.
- 3-Ketoglutaryl-[acp] methyl ester <=> 3-Hydroxyglutaryl-[acp] methyl ester. 3-Ketoglutaryl-[acp] methyl ester + NADPH + H+ <=> 3-Hydroxyglutaryl-[acp] methyl ester + NADP+ (R10116, EC 1.1.1.100). Catalysed by 3-oxoacyl-[acyl-carrier protein] reductase: NMQ05_00885, NMQ05_00920, NMQ05_08155, NMQ05_12595.
- Glutaryl-[acp] methyl ester <=> 3-Ketopimeloyl-[acp] methyl ester. Glutaryl-[acp] methyl ester + Malonyl-[acyl-carrier protein] <=> 3-Ketopimeloyl-[acp] methyl ester + CO2 + Acyl-carrier protein (R10119, EC 2.3.1.179). Catalysed by 3-oxoacyl-[acyl-carrier-protein] synthase II: NMQ05_00475, NMQ05_08225.
- 3-Ketopimeloyl-[acp] methyl ester <=> 3-Hydroxypimeloyl-[acp] methyl ester. 3-Ketopimeloyl-[acp] methyl ester + NADPH + H+ <=> 3-Hydroxypimeloyl-[acp] methyl ester + NADP+ (R10120, EC 1.1.1.100). Catalysed by 3-oxoacyl-[acyl-carrier protein] reductase: NMQ05_00885, NMQ05_00920, NMQ05_08155, NMQ05_12595.
- 4-Amino-5-hydroxymethyl-2-methylpyrimidine diphosphate + 2-(2-Carboxy-4-methylthiazol-5-yl)ethyl phosphate <=> Thiamin monophosphate. 4-Amino-5-hydroxymethyl-2-methylpyrimidine diphosphate + 2-(2-Carboxy-4-methylthiazol-5-yl)ethyl phosphate <=> Thiamin monophosphate + Diphosphate + CO2 (R10712, EC 2.5.1.3). Catalysed by hydroxymethylpyrimidine kinase / phosphomethylpyrimidine kinase / thiamine-phosphate diphosphorylase: NMQ05_06670.
- Thiamin monophosphate <=> Thiamin diphosphate. ATP + Thiamin monophosphate <=> ADP + Thiamin diphosphate (R00617, EC 2.7.4.16). Catalysed by thiamine-monophosphate kinase: thiL (NMQ05_09825).
- 2-Methoxy-6-all-trans-polyprenyl-1,4-benzoquinol <=> 5-Methoxy-2-methyl-3-(all-trans-polyprenyl)benzene-1,4-diol. S-Adenosyl-L-methionine + 2-Methoxy-6-all-trans-polyprenyl-1,4-benzoquinol <=> S-Adenosyl-L-homocysteine + 5-Methoxy-2-methyl-3-(all-trans-polyprenyl)benzene-1,4-diol (R09737, EC 2.1.1.201). Catalysed by demethylmenaquinone methyltransferase / 2-methoxy-6-polyprenyl-1,4-benzoquinol methylase: NMQ05_14770.
- UDP-glucose <=> UDP-glucuronate. UDP-glucose + H2O + 2 NAD+ <=> UDP-glucuronate + 2 NADH + 2 H+ (R00286, EC 1.1.1.22). Catalysed by UDPglucose 6-dehydrogenase: NMQ05_10370.
- Xylitol <=> D-Xylulose. Xylitol + NAD+ <=> D-Xylulose + NADH + H+ (R01896, EC 1.1.1.14). Catalysed by L-iditol 2-dehydrogenase: NMQ05_17215.
- D-Xylulose <=> D-Xylulose 5-phosphate. ATP + D-Xylulose <=> ADP + D-Xylulose 5-phosphate (R01639, EC 2.7.1.17). Catalysed by xylulokinase: xylB (NMQ05_16015), NMQ05_16785, xylB (NMQ05_17230), NMQ05_17250.
- trans-Cinnamate <=> cis-3-(3-Carboxyethenyl)-3,5-cyclohexadiene-1,2-diol. trans-Cinnamate + Oxygen + NADH + H+ <=> cis-3-(3-Carboxyethenyl)-3,5-cyclohexadiene-1,2-diol + NAD+ (R06783, EC 1.14.12.19). Catalysed by 3-phenylpropionate/trans-cinnamate dioxygenase ferredoxin component: NMQ05_08070.
- L-Galactose <=> L-Galactono-1,4-lactone. L-Galactose + NAD+ <=> L-Galactono-1,4-lactone + NADH + H+ (R07675, EC 1.1.1.122). Catalysed by D-threo-aldose 1-dehydrogenase: NMQ05_16065.
- Isopenicillin N <=> Penicillin N (R04147, EC 5.1.1.17). Catalysed by isopenicillin-N epimerase: NMQ05_16130.
- Oxaloacetate <=> L-Aspartate. L-Aspartate + 2-Oxoglutarate <=> Oxaloacetate + L-Glutamate (R00355, EC 2.6.1.1). Catalysed by aspartate aminotransferase: NMQ05_14395.
- Pyruvate <=> L-Alanine. L-Alanine + 2-Oxoglutarate <=> Pyruvate + L-Glutamate (R00258, EC 2.6.1.2). Catalysed by alanine-synthesizing transaminase: NMQ05_11260.
- (6Z,9Z,12Z,15Z,18Z,21Z)-Tetracosahexaenoyl-CoA => (2E,6Z,9Z,12Z,15Z,18Z,21Z)-Tetracosaheptaenoyl-CoA. (6Z,9Z,12Z,15Z,18Z,21Z)-Tetracosahexaenoyl-CoA + Oxygen <=> (2E,6Z,9Z,12Z,15Z,18Z,21Z)-Tetracosaheptaenoyl-CoA + Hydrogen peroxide (R07934, EC 1.3.3.6). Catalysed by acyl-CoA oxidase: NMQ05_02420.
- (6Z,9Z,12Z,15Z,18Z)-Tetracosapentaenoyl-CoA => (2E,6Z,9Z,12Z,15Z,18Z)-Tetracosahexaenoyl-CoA. (6Z,9Z,12Z,15Z,18Z)-Tetracosapentaenoyl-CoA + Oxygen <=> (2E,6Z,9Z,12Z,15Z,18Z)-Tetracosahexaenoyl-CoA + Hydrogen peroxide (R07950, EC 1.3.3.6). Catalysed by acyl-CoA oxidase: NMQ05_02420.
- Anthraniloyl-CoA <=> 2-Methylquinolin-4-ol. Anthraniloyl-CoA + 2 Malonyl-CoA <=> 2-Methylquinolin-4-ol + 3 CO2 + 3 CoA (R12049, EC 2.3.1.-). Catalysed by acyl carrier protein: NMQ05_08230.
- Indoleglycerol phosphate <=> Indole. Indoleglycerol phosphate <=> Indole + D-Glyceraldehyde 3-phosphate (R02340, EC 4.2.1.20). Catalysed by tryptophan synthase alpha chain: trpA; tryptophan synthase beta chain: trpB.
- Acetate <=> Acetyl-CoA. ATP + Acetate + CoA <=> AMP + Diphosphate + Acetyl-CoA (R00235, EC 6.2.1.1). Catalysed by acetyl-CoA synthetase: acs (NMQ05_07380), acs (NMQ05_13895), NMQ05_17555.
- 2-Oxo-3-hydroxy-4-phosphobutanoate <=> O-Phospho-4-hydroxy-L-threonine. O-Phospho-4-hydroxy-L-threonine + 2-Oxoglutarate <=> 2-Oxo-3-hydroxy-4-phosphobutanoate + L-Glutamate (R05085, EC 2.6.1.52). Catalysed by phosphoserine aminotransferase: serC.
- Thiamin monophosphate <=> Thiamine. Thiamin monophosphate + H2O <=> Thiamine + Orthophosphate (R02135, EC 3.1.3.100). Catalysed by ribosome biogenesis GTPase / thiamine phosphate phosphatase: rsgA (NMQ05_11210).
- 2-trans,6-trans-Farnesal <=> Farnesoic acid. 2-trans,6-trans-Farnesal + NAD+ + H2O <=> Farnesoic acid + NADH + H+ (R08146, EC 1.2.1.3). Catalysed by aldehyde dehydrogenase (NAD+): NMQ05_07535.
- L-Threonine <=> 2-Oxobutanoate. L-Threonine <=> 2-Oxobutanoate + Ammonia (R00996, EC 4.3.1.19). Catalysed by threonine dehydratase: ilvA (NMQ05_12145).
- (Gal)1 (GlcNAc)2 (S)1 <=> (Gal)1 (GlcNAc)1 (S)1. G13074 + H2O <=> G01391 + N-Acetyl-D-glucosamine (R07809, EC 3.2.1.52). Catalysed by hexosaminidase: NMQ05_05620.
- (Gal)1 (GlcNAc)2 (S)2 <=> (Gal)1 (GlcNAc)1 (S)1. G13073 + H2O <=> G01391 + N-Acetyl-D-glucosamine 6-sulfate (R07810, EC 3.2.1.52). Catalysed by hexosaminidase: NMQ05_05620.
- S-Adenosyl-L-homocysteine <=> S-Ribosyl-L-homocysteine. S-Adenosyl-L-homocysteine + H2O <=> S-Ribosyl-L-homocysteine + Adenine (R00194, EC 3.2.2.9). Catalysed by adenosylhomocysteine nucleosidase: NMQ05_03575.
- N-Acetyl-D-mannosamine 6-phosphate <=> N-Acetylneuraminate 9-phosphate. N-Acetylneuraminate 9-phosphate + Orthophosphate <=> N-Acetyl-D-mannosamine 6-phosphate + Phosphoenolpyruvate + H2O (R04435, EC 2.5.1.56). Catalysed by N-acetylneuraminate synthase: NMQ05_14905.
- Very-long-chain acyl-CoA <=> Very-long-chain alpha-carboxyacyl-CoA. ATP + Very-long-chain acyl-CoA + HCO3- <=> ADP + Orthophosphate + Very-long-chain alpha-carboxyacyl-CoA (R13256, EC 6.4.1.-). Catalysed by acetyl-CoA/propionyl-CoA/long-chain acyl-CoA carboxylase, biotin carboxylase, biotin carboxyl carrier protein: NMQ05_01935, NMQ05_06350; propionyl-CoA/long-chain acyl-CoA carboxylase carboxyl transferase subunit: NMQ05_06390.
- (2R)-3-Sulfolactate <=> 3-Sulfopyruvate. (2R)-3-Sulfolactate + NAD+ <=> 3-Sulfopyruvate + NADH + H+ (R07136, EC 1.1.1.37). Catalysed by malate dehydrogenase: NMQ05_02640.
- L-Arginine <=> L-Ornithine + Urea. L-Arginine + H2O <=> L-Ornithine + Urea (R00551, EC 3.5.3.1). Catalysed by arginase: NMQ05_09075, NMQ05_11050.
- Propanoyl-CoA <=> Propenoyl-CoA. Propanoyl-CoA + Oxygen <=> Propenoyl-CoA + Hydrogen peroxide (R12356, EC 1.3.3.6). Catalysed by acyl-CoA oxidase: NMQ05_02420.
- 3-Oxopropanoate <=> Acetyl-CoA. 3-Oxopropanoate + CoA + NAD+ <=> Acetyl-CoA + CO2 + NADH + H+ (R00705, EC 1.2.1.18, 1.2.1.27). Catalysed by malonate-semialdehyde dehydrogenase (acetylating) / methylmalonate-semialdehyde dehydrogenase: NMQ05_13275, NMQ05_15970.
- 3-Oxopropanoate <=> Acetyl-CoA. 3-Oxopropanoate + CoA + NADP+ <=> Acetyl-CoA + CO2 + NADPH + H+ (R00706, EC 1.2.1.18). Catalysed by malonate-semialdehyde dehydrogenase (acetylating) / methylmalonate-semialdehyde dehydrogenase: NMQ05_13275, NMQ05_15970.
- O-Phospho-L-homoserine <=> L-Threonine. O-Phospho-L-homoserine + H2O <=> L-Threonine + Orthophosphate (R01466, EC 4.2.3.1). Catalysed by threonine synthase: thrC (NMQ05_03440).
- 2-Hydroxy-5-carboxymethylmuconate semialdehyde <=> 5-Carboxymethyl-2-hydroxymuconate. 2-Hydroxy-5-carboxymethylmuconate semialdehyde + NAD+ + H2O <=> 5-Carboxymethyl-2-hydroxymuconate + NADH + H+ (R04418, EC 1.2.1.60). Catalysed by 5-carboxymethyl-2-hydroxymuconic-semialdehyde dehydrogenase: hpaE (NMQ05_05660).
- Acetoacetate <=> (R)-3-Hydroxybutanoate. (R)-3-Hydroxybutanoate + NAD+ <=> Acetoacetate + NADH + H+ (R01361, EC 1.1.1.30). Catalysed by 3-hydroxybutyrate dehydrogenase: NMQ05_17995.
- L-Serine <=> Pyruvate. L-Serine <=> Pyruvate + Ammonia (R00220, EC 4.3.1.17, 4.3.1.19). Catalysed by L-serine dehydratase: NMQ05_03115; threonine dehydratase: ilvA.
- 3-Aminopropanal <=> beta-Alanine. 3-Aminopropanal + NAD+ + H2O <=> beta-Alanine + NADH + H+ (R00904, EC 1.2.1.3). Catalysed by aldehyde dehydrogenase (NAD+): NMQ05_07535.
- L-Glutamate + L-Cysteine <=> gamma-L-Glutamyl-L-cysteine. ATP + L-Glutamate + L-Cysteine <=> ADP + Orthophosphate + gamma-L-Glutamyl-L-cysteine (R00894, EC 6.3.2.2). Catalysed by glutamate---cysteine ligase / carboxylate-amine ligase: NMQ05_09690, NMQ05_15335.
- 1D-myo-Inositol 3-phosphate <=> myo-Inositol. 1D-myo-Inositol 3-phosphate + H2O <=> myo-Inositol + Orthophosphate (R01187, EC 3.1.3.25). Catalysed by myo-inositol-1(or 4)-monophosphatase: NMQ05_04060.
- N4-Acetylaminobutanal <=> 4-Acetamidobutanoate. N4-Acetylaminobutanal + NAD+ + H2O <=> 4-Acetamidobutanoate + NADH + H+ (R05050, EC 1.2.1.3). Catalysed by aldehyde dehydrogenase (NAD+): NMQ05_07535.
- gamma-Glutamyl-gamma-aminobutyraldehyde <=> 4-(L-gamma-Glutamylamino)butanoate. gamma-Glutamyl-gamma-aminobutyraldehyde + NAD+ + H2O <=> 4-(L-gamma-Glutamylamino)butanoate + NADH + H+ (R07417, EC 1.2.1.99). Catalysed by 4-(gamma-glutamylamino)butanal dehydrogenase: NMQ05_18090.
- gamma-Glutamyl-gamma-aminobutyraldehyde <=> 4-(L-gamma-Glutamylamino)butanoate. gamma-Glutamyl-gamma-aminobutyraldehyde + NADP+ + H2O <=> 4-(L-gamma-Glutamylamino)butanoate + NADPH + H+ (R07418, EC 1.2.1.99). Catalysed by 4-(gamma-glutamylamino)butanal dehydrogenase: NMQ05_18090.
- 1-Acyl-sn-glycerol 3-phosphate <=> Phosphatidate. Phosphatidate + CoA <=> 1-Acyl-sn-glycerol 3-phosphate + Acyl-CoA (R02241, EC 2.3.1.51). Catalysed by 1-acyl-sn-glycerol-3-phosphate acyltransferase: NMQ05_07100, NMQ05_10675.
- 2,5-Dioxopentanoate <=> 2-Oxoglutarate. 2,5-Dioxopentanoate + NADP+ + H2O <=> 2-Oxoglutarate + NADPH + H+ (R00264, EC 1.2.1.3). Catalysed by aldehyde dehydrogenase (NAD+): NMQ05_07535.
- 1,6-Anhydro-N-acetyl-beta-muramate <=> N-Acetylmuramic acid 6-phosphate. ATP + 1,6-Anhydro-N-acetyl-beta-muramate + H2O <=> ADP + N-Acetylmuramic acid 6-phosphate (R12755, EC 2.7.1.170). Catalysed by anhydro-N-acetylmuramic acid kinase: NMQ05_16525.
- Phosphatidate <=> CDP-diacylglycerol. CTP + Phosphatidate <=> Diphosphate + CDP-diacylglycerol (R01799, EC 2.7.7.41). Catalysed by phosphatidate cytidylyltransferase: NMQ05_09580.
- L-Arogenate <=> L-Phenylalanine. L-Arogenate <=> L-Phenylalanine + H2O + CO2 (R00691, EC 4.2.1.51). Catalysed by prephenate dehydratase: pheA.
- N-Acetyl-D-mannosamine <=> N-Acetylneuraminate. N-Acetylneuraminate + Orthophosphate <=> N-Acetyl-D-mannosamine + Phosphoenolpyruvate + H2O (R01804, EC 2.5.1.56). Catalysed by N-acetylneuraminate synthase: NMQ05_14905.
- Betaine aldehyde <=> Betaine. Betaine aldehyde + NAD+ + H2O <=> Betaine + NADH + 2 H+ (R02565, EC 1.2.1.8). Catalysed by betaine-aldehyde dehydrogenase: NMQ05_15810.
- Betaine aldehyde <=> Betaine. Betaine aldehyde + NADP+ + H2O <=> Betaine + NADPH + 2 H+ (R02566, EC 1.2.1.8). Catalysed by betaine-aldehyde dehydrogenase: NMQ05_15810.
- Starch <=> D-Glucose 1-phosphate. Starch + Orthophosphate <=> Amylose + D-Glucose 1-phosphate (R02111, EC 2.4.1.1). Catalysed by glycogen debranching enzyme: glgX (NMQ05_09525).
- D-Glucose 1-phosphate <=> D-Glucose 6-phosphate (R08639, EC 5.4.2.2). Catalysed by phosphoglucomutase: pgm.
- UDP-alpha-D-galactose <=> UDP-alpha-D-galactofuranose (R00505, EC 5.4.99.9). Catalysed by UDP-galactopyranose mutase: glf (NMQ05_11420).
- Hexadecanoic acid <=> Palmitoyl-CoA. ATP + Hexadecanoic acid + CoA <=> AMP + Palmitoyl-CoA + Diphosphate (R01280, EC 6.2.1.3). Catalysed by long-chain-fatty-acid---CoA ligase: NMQ05_04965, NMQ05_07095, NMQ05_09495, NMQ05_17070.
- D-Ribose 5-phosphate <=> 5-Phospho-alpha-D-ribose 1-diphosphate. ATP + D-Ribose 5-phosphate <=> AMP + 5-Phospho-alpha-D-ribose 1-diphosphate (R01049, EC 2.7.6.1). Catalysed by ribose-phosphate pyrophosphokinase: NMQ05_06000.
- D-Ribose 5-phosphate + D-Glyceraldehyde 3-phosphate + L-Glutamine <=> Pyridoxal phosphate. D-Ribose 5-phosphate + D-Glyceraldehyde 3-phosphate + L-Glutamine <=> Pyridoxal phosphate + L-Glutamate + 3 H2O + Orthophosphate (R10089, EC 4.3.3.6). Catalysed by pyridoxal 5'-phosphate synthase pdxS subunit: pdxS (NMQ05_08655); pyridoxal 5'-phosphate synthase pdxT subunit: pdxT (NMQ05_08660).
- 2-Oxoadipate <=> Glutaryl-CoA. 2-Oxoadipate + CoA + NAD+ <=> Glutaryl-CoA + CO2 + NADH + H+ (R01933, EC 1.2.1.-). Catalysed by dihydrolipoyl dehydrogenase: lpdA.
- Malonyl-[acyl-carrier protein] + Hexadecanoyl-[acp] <=> 3-Oxostearoyl-[acp]. Hexadecanoyl-[acp] + Malonyl-[acyl-carrier protein] <=> 3-Oxostearoyl-[acp] + Acyl-carrier protein + CO2 (R07762, EC 2.3.1.179). Catalysed by 3-oxoacyl-[acyl-carrier-protein] synthase II: NMQ05_00475, NMQ05_08225.
- 3-Oxostearoyl-[acp] <=> (3R)-3-Hydroxyoctadecanoyl-[acyl-carrier protein]. 3-Oxostearoyl-[acp] + NADPH + H+ <=> (3R)-3-Hydroxyoctadecanoyl-[acyl-carrier protein] + NADP+ (R07763, EC 1.1.1.100). Catalysed by 3-oxoacyl-[acyl-carrier protein] reductase: NMQ05_00885, NMQ05_00920, NMQ05_08155, NMQ05_12595.
- Octanoic acid <=> [Lipoyl-carrier protein E2]-N6-octanoyl-L-lysine. ATP + Octanoic acid + Lipoyl-carrier protein E2 <=> [Lipoyl-carrier protein E2]-N6-octanoyl-L-lysine + AMP + Diphosphate (R12429, EC 6.3.1.20). Catalysed by lipoate---protein ligase: NMQ05_15845.
- Retinol <=> Retinal. Retinol + NAD+ <=> Retinal + NADH + H+ (R02124, EC 1.1.1.1). Catalysed by alcohol dehydrogenase, propanol-preferring: adhP (NMQ05_09020).
- CoA <=> Acyl-carrier protein. CoA + Apo-[acyl-carrier protein] <=> Adenosine 3',5'-bisphosphate + Acyl-carrier protein (R01625, EC 2.7.8.7). Catalysed by holo-[acyl-carrier protein] synthase: NMQ05_04875.
- Acetoacetyl-CoA <=> Acetoacetate. Succinyl-CoA + Acetoacetate <=> Succinate + Acetoacetyl-CoA (R00410, EC 2.8.3.5). Catalysed by 3-oxoacid CoA-transferase subunit A: NMQ05_10165; 3-oxoacid CoA-transferase subunit B: NMQ05_10160.
- Acetoacetyl-CoA <=> (S)-3-Hydroxybutanoyl-CoA. (S)-3-Hydroxybutanoyl-CoA + NADP+ <=> Acetoacetyl-CoA + NADPH + H+ (R01976, EC 1.1.1.157). Catalysed by 3-hydroxybutyryl-CoA dehydrogenase: NMQ05_05815.
- 3-Oxopropanoate <=> beta-Alanine. beta-Alanine + 2-Oxoglutarate <=> 3-Oxopropanoate + L-Glutamate (R00908, EC 2.6.1.19, 2.6.1.55). Catalysed by 4-aminobutyrate aminotransferase / (S)-3-amino-2-methylpropionate transaminase / 5-aminovalerate transaminase: gabT; taurine---2-oxoglutarate transaminase: NMQ05_13280.
- Propanoyl-CoA <=> Propanoyl phosphate. Propanoyl-CoA + Orthophosphate <=> Propanoyl phosphate + CoA (R00921, EC 2.3.1.8). Catalysed by phosphate acetyltransferase: pta.
- Propanoyl-CoA <=> 2-Methylacetoacetyl-CoA. Propanoyl-CoA + Acetyl-CoA <=> CoA + 2-Methylacetoacetyl-CoA (R00927, EC 2.3.1.16). Catalysed by acetyl-CoA acyltransferase: NMQ05_15920, NMQ05_08500.
- Propanoyl-CoA <=> Enzyme N6-(S-propyldihydrolipoyl)lysine. Propanoyl-CoA + Enzyme N6-(dihydrolipoyl)lysine <=> CoA + Enzyme N6-(S-propyldihydrolipoyl)lysine (R10998, EC 2.3.1.168). Catalysed by 2-oxoisovalerate dehydrogenase E2 component (dihydrolipoyl transacylase): NMQ05_05835, NMQ05_09275, NMQ05_17410.
- Fumarate <=> L-Aspartate. L-Aspartate <=> Fumarate + Ammonia (R00490, EC 4.3.1.1). Catalysed by aspartate ammonia-lyase: NMQ05_10490.
- L-Glutamate <=> L-Glutamine. L-Glutamine + H2O <=> L-Glutamate + Ammonia (R00256, EC 3.5.1.2, 6.3.5.5). Catalysed by glutaminase: glsA (NMQ05_11820); carbamoyl-phosphate synthase large subunit: NMQ05_05265, carB; carbamoyl-phosphate synthase small subunit: carA; phosphoribosylformylglycinamidine synthase subunit PurQ / glutaminase: purQ.
- L-Glutamate <=> D-Glutamate (R00260, EC 5.1.1.3). Catalysed by glutamate racemase: murI (NMQ05_06425).
- 2-Oxoglutarate <=> L-Glutamate. 2 L-Glutamate + NADP+ <=> L-Glutamine + 2-Oxoglutarate + NADPH + H+ (R00114, EC 1.4.1.13). Catalysed by glutamate synthase (NADPH) large chain: gltB; glutamate synthase (NADPH) small chain: NMQ05_08940.
- L-Glutamate <=> (S)-1-Pyrroline-5-carboxylate. (S)-1-Pyrroline-5-carboxylate + NAD+ + 2 H2O <=> L-Glutamate + NADH + H+ (R00707, EC 1.2.1.88). Catalysed by RHH-type transcriptional regulator, proline utilization regulon repressor / proline dehydrogenase / delta 1-pyrroline-5-carboxylate dehydrogenase: NMQ05_15905, NMQ05_16625.
- (4R)-4-Hydroxy-2-oxoglutarate <=> L-erythro-4-Hydroxyglutamate. L-erythro-4-Hydroxyglutamate + 2-Oxoglutarate <=> (4R)-4-Hydroxy-2-oxoglutarate + L-Glutamate (R05052, EC 2.6.1.1). Catalysed by aspartate aminotransferase: NMQ05_14395.
- L-erythro-4-Hydroxyglutamate <=> L-1-Pyrroline-3-hydroxy-5-carboxylate. L-1-Pyrroline-3-hydroxy-5-carboxylate + NAD+ + 2 H2O <=> L-erythro-4-Hydroxyglutamate + NADH + H+ (R04444, EC 1.2.1.88). Catalysed by RHH-type transcriptional regulator, proline utilization regulon repressor / proline dehydrogenase / delta 1-pyrroline-5-carboxylate dehydrogenase: NMQ05_15905, NMQ05_16625.
- L-erythro-4-Hydroxyglutamate <=> L-1-Pyrroline-3-hydroxy-5-carboxylate. L-1-Pyrroline-3-hydroxy-5-carboxylate + NADP+ + 2 H2O <=> L-erythro-4-Hydroxyglutamate + NADPH + H+ (R04445, EC 1.2.1.88). Catalysed by RHH-type transcriptional regulator, proline utilization regulon repressor / proline dehydrogenase / delta 1-pyrroline-5-carboxylate dehydrogenase: NMQ05_15905, NMQ05_16625.
- L-erythro-4-Hydroxyglutamate <=> L-4-Hydroxyglutamate semialdehyde. L-erythro-4-Hydroxyglutamate + NADH + H+ <=> L-4-Hydroxyglutamate semialdehyde + NAD+ + H2O (R05051, EC 1.2.1.88). Catalysed by RHH-type transcriptional regulator, proline utilization regulon repressor / proline dehydrogenase / delta 1-pyrroline-5-carboxylate dehydrogenase: NMQ05_15905, NMQ05_16625.
- Glyoxylate <=> Glycolate. Glycolate + Acceptor <=> Glyoxylate + Reduced acceptor (R00476, EC 1.1.99.14). Catalysed by glycolate dehydrogenase FAD-linked subunit: NMQ05_05600.
- Pyridoxine <=> Pyridoxine phosphate. ATP + Pyridoxine <=> ADP + Pyridoxine phosphate (R01909, EC 2.7.1.35). Catalysed by pyridoxine kinase: pdxY (NMQ05_08645).
- Hydroxypyruvate <=> 2-Hydroxy-3-oxopropanoate (R01394, EC 5.3.1.22). Catalysed by hydroxypyruvate isomerase: NMQ05_02145.
- Glycine <=> L-2-Amino-3-oxobutanoic acid. Acetyl-CoA + Glycine <=> CoA + L-2-Amino-3-oxobutanoic acid (R00371, EC 2.3.1.29). Catalysed by glycine C-acetyltransferase: NMQ05_07585.
- Glycine <=> L-Threonine. L-Threonine <=> Glycine + Acetaldehyde (R00751, EC 4.1.2.48). Catalysed by threonine aldolase: NMQ05_14975.
- L-Threonine <=> L-2-Amino-3-oxobutanoic acid. L-Threonine + NAD+ <=> L-2-Amino-3-oxobutanoic acid + NADH + H+ (R01465, EC 1.1.1.103). Catalysed by threonine 3-dehydrogenase: tdh (NMQ05_07580).
- Acetate <=> Acetyl adenylate. ATP + Acetate <=> Diphosphate + Acetyl adenylate (R00316, EC 6.2.1.1). Catalysed by acetyl-CoA synthetase: acs, NMQ05_17555.
- Acetyl adenylate <=> Acetyl-CoA. Acetyl adenylate + CoA <=> AMP + Acetyl-CoA (R00236, EC 6.2.1.1). Catalysed by acetyl-CoA synthetase: acs, NMQ05_17555.
- Acetaldehyde <=> Acetate. Acetaldehyde + NAD+ + H2O <=> Acetate + NADH + H+ (R00710, EC 1.2.1.3). Catalysed by aldehyde dehydrogenase (NAD+): NMQ05_07535.
- Acetaldehyde <=> Acetate. Acetaldehyde + NADP+ + H2O <=> Acetate + NADPH + H+ (R00711, EC 1.2.1.-). Catalysed by aldehyde dehydrogenase: NMQ05_18055.
- Pyruvate <=> Acetyl-CoA. Pyruvate + CoA + NAD+ <=> Acetyl-CoA + CO2 + NADH + H+ (R00209, EC 1.2.1.104). Catalysed by pyruvate dehydrogenase E1 component: aceE (NMQ05_08250); dihydrolipoyl dehydrogenase: lpdA; pyruvate dehydrogenase E2 component (dihydrolipoyllysine-residue acetyltransferase): sucB (NMQ05_08360).
- Pyruvate <=> (R)-Lactate. (R)-Lactate + Acceptor <=> Pyruvate + Reduced acceptor (R00297, EC 1.1.99.6). Catalysed by D-lactate dehydrogenase: NMQ05_10070.
- Pyruvate <=> (S)-Lactate. (S)-Lactate + NAD+ <=> Pyruvate + NADH + H+ (R00703, EC 1.1.1.27). Catalysed by L-lactate dehydrogenase: NMQ05_08265.
- Pyruvate <=> L-Cysteine. L-Cysteine + H2O <=> Hydrogen sulfide + Pyruvate + Ammonia (R00782, EC 4.4.1.13, 4.4.1.28). Catalysed by cysteine-S-conjugate beta-lyase: NMQ05_00990, NMQ05_08085; L-cysteine desulfidase: NMQ05_16115.
- L-Cystine <=> Thiocysteine. L-Cystine + H2O <=> Pyruvate + Ammonia + Thiocysteine (R02408, EC 4.4.1.13). Catalysed by cysteine-S-conjugate beta-lyase: NMQ05_00990, NMQ05_08085.
- L-Cysteate <=> 3-Sulfopyruvate. L-Cysteate + 2-Oxoglutarate <=> 3-Sulfopyruvate + L-Glutamate (R02433, EC 2.6.1.1). Catalysed by aspartate aminotransferase: NMQ05_14395.
- D-Alanine <=> D-Alanyl-D-alanine. ATP + 2 D-Alanine <=> ADP + Orthophosphate + D-Alanyl-D-alanine (R01150, EC 6.3.2.4). Catalysed by D-alanine-D-alanine ligase: NMQ05_01445, NMQ05_09835.
- Pyruvate <=> Mercaptopyruvate. Mercaptopyruvate + Thioredoxin <=> Hydrogen sulfide + Pyruvate + Thioredoxin disulfide (R03105, EC 2.8.1.2). Catalysed by thiosulfate/3-mercaptopyruvate sulfurtransferase: NMQ05_08525, NMQ05_17485.
- Pyruvate <=> Acetate. Pyruvate + Ubiquinone + H2O <=> Acetate + Ubiquinol + CO2 (R03145, EC 1.2.5.1). Catalysed by pyruvate dehydrogenase (quinone): poxB (NMQ05_14280).
- 3-Sulfinylpyruvate <=> 3-Sulfino-L-alanine. 3-Sulfino-L-alanine + 2-Oxoglutarate <=> 3-Sulfinylpyruvate + L-Glutamate (R02619, EC 2.6.1.1). Catalysed by aspartate aminotransferase: NMQ05_14395.
- L-Cysteine + [Enzyme]-cysteine <=> [Enzyme]-S-sulfanylcysteine. [Enzyme]-cysteine + L-Cysteine <=> [Enzyme]-S-sulfanylcysteine + L-Alanine (R07460, EC 2.8.1.7). Catalysed by cysteine desulfurase: NMQ05_09520, NMQ05_11925.
- 3-Sulfino-L-alanine <=> Hypotaurine. 3-Sulfino-L-alanine <=> Hypotaurine + CO2 (R02466, EC 4.1.1.15). Catalysed by glutamate decarboxylase: NMQ05_10965.
- Taurine <=> L-Cysteate. L-Cysteate <=> Taurine + CO2 (R01682, EC 4.1.1.15). Catalysed by glutamate decarboxylase: NMQ05_10965.
- Taurine <=> Sulfoacetaldehyde. Taurine + 2-Oxoglutarate <=> Sulfoacetaldehyde + L-Glutamate (R01684, EC 2.6.1.55). Catalysed by taurine---2-oxoglutarate transaminase: NMQ05_13280.
- Mercaptopyruvate <=> L-Cysteine. L-Cysteine + 2-Oxoglutarate <=> Mercaptopyruvate + Glutamate (R00896, EC 2.6.1.1). Catalysed by aspartate aminotransferase: NMQ05_14395.
- Phosphoenolpyruvate <=> Pyruvate. Nucleoside triphosphate + Pyruvate <=> NDP + Phosphoenolpyruvate (R02320, EC 2.7.1.40). Catalysed by pyruvate kinase: pyk.
- Oxaloacetate <=> L-Aspartate. L-Aspartate + H2O + Oxygen <=> Oxaloacetate + Ammonia + Hydrogen peroxide (R00357, EC 1.4.3.16). Catalysed by L-aspartate oxidase: nadB.
- 2-Oxoglutarate <=> Succinyl-CoA. 2-Oxoglutarate + CoA + NAD+ <=> Succinyl-CoA + CO2 + NADH + H+ (R08549, EC 1.2.1.105). Catalysed by dihydrolipoyl dehydrogenase: lpdA; multifunctional 2-oxoglutarate metabolism enzyme: NMQ05_11185.
- D-Glutamate <=> D-Glutamine. D-Glutamine + H2O <=> D-Glutamate + Ammonia (R01579, EC 3.5.1.2). Catalysed by glutaminase: glsA; phosphoribosylformylglycinamidine synthase subunit PurQ / glutaminase: purQ.
- Succinate semialdehyde <=> 2,4-Dihydroxyhept-2-enedioate. Succinate semialdehyde + Pyruvate <=> 2,4-Dihydroxyhept-2-enedioate (R01647, EC 4.1.2.52). Catalysed by 4-hydroxy-2-oxoheptanedioate aldolase: NMQ05_05645.
- 2-Methylpropanoyl-CoA <=> 2-Methylprop-2-enoyl-CoA. 2-Methylpropanoyl-CoA + Acceptor <=> 2-Methylprop-2-enoyl-CoA + Reduced acceptor (R02661, EC 1.3.8.5, 1.3.8.7). Catalysed by acyl-CoA dehydrogenase: NMQ05_02285; short-chain 2-methylacyl-CoA dehydrogenase: NMQ05_09255.
- 2-Methylprop-2-enoyl-CoA <=> (S)-3-Hydroxyisobutyryl-CoA. 2-Methylprop-2-enoyl-CoA + H2O <=> (S)-3-Hydroxyisobutyryl-CoA (R04224, EC 4.2.1.17). Catalysed by enoyl-CoA hydratase: NMQ05_15955.
- (S)-3-Hydroxyisobutyrate <=> (S)-Methylmalonate semialdehyde. (S)-3-Hydroxyisobutyrate + NAD+ <=> (S)-Methylmalonate semialdehyde + NADH + H+ (R05066, EC 1.1.1.31). Catalysed by 3-hydroxyisobutyrate dehydrogenase: NMQ05_12390, mmsB (NMQ05_15960).
- (S)-Methylmalonate semialdehyde <=> Propanoyl-CoA. (S)-Methylmalonate semialdehyde + CoA + NAD+ <=> Propanoyl-CoA + CO2 + NADH + H+ (R00935, EC 1.2.1.27). Catalysed by malonate-semialdehyde dehydrogenase (acetylating) / methylmalonate-semialdehyde dehydrogenase: NMQ05_13275, NMQ05_15970.
- (S)-Methylmalonate semialdehyde <=> Methylmalonate. (S)-Methylmalonate semialdehyde + NAD+ + H2O <=> Methylmalonate + NADH + H+ (R03869, EC 1.2.1.3). Catalysed by aldehyde dehydrogenase (NAD+): NMQ05_07535.
- (S)-Methylmalonate semialdehyde <=> L-3-Aminoisobutanoate. L-3-Aminoisobutanoate + 2-Oxoglutarate <=> (S)-Methylmalonate semialdehyde + L-Glutamate (R04188, EC 2.6.1.22). Catalysed by 4-aminobutyrate aminotransferase / (S)-3-amino-2-methylpropionate transaminase / 5-aminovalerate transaminase: gabT.
- 2-Methylpropanoyl-CoA <=> [Dihydrolipoyllysine-residue (2-methylpropanoyl)transferase] S-(2-methylpropanoyl)dihydrolipoyllysine. 2-Methylpropanoyl-CoA + Enzyme N6-(dihydrolipoyl)lysine <=> CoA + [Dihydrolipoyllysine-residue (2-methylpropanoyl)transferase] S-(2-methylpropanoyl)dihydrolipoyllysine (R02662, EC 2.3.1.168). Catalysed by 2-oxoisovalerate dehydrogenase E2 component (dihydrolipoyl transacylase): NMQ05_05835, NMQ05_09275, NMQ05_17410.
- 2-Phenylacetamide <=> Phenylacetic acid. 2-Phenylacetamide + H2O <=> Phenylacetic acid + Ammonia (R02540, EC 3.5.1.4). Catalysed by amidase: NMQ05_15240.
- Mandelonitrile <=> Prunasin. Prunasin + H2O <=> Mandelonitrile + D-Glucose (R02558, EC 3.2.1.21). Catalysed by beta-glucosidase: NMQ05_01810, NMQ05_02400, NMQ05_02975; beta-glucosidase: NMQ05_01900, NMQ05_07805, NMQ05_12680.
